One subsystem of filtered-Reactions.tbl (DriesClose/Validation-PaRMMoSaHN), a genome-scale metabolic model of an organism or community that the file does not name: 3 reactions and 2 genes.

- ATP + Formate + Tetrahydrofolate -> Phosphate + ADP + 10-Formyltetrahydrofolate in the cytosol. Formate:tetrahydrofolate ligase (ADP-forming) (EC 6.3.4.3), encoded by EABAIN_05345.
- H2O + 5-10-Methenyltetrahydrofolate <-> H+ + 10-Formyltetrahydrofolate in the cytosol. 5,10-Methenyltetrahydrofolate 5-hydrolase(decyclizing) (EC 3.5.4.9), encoded by EABAIN_04590.
- NADP + 5-10-Methylenetetrahydrofolate <-> NADPH + 5-10-Methenyltetrahydrofolate in the cytosol. 5,10-methylenetetrahydrofolate:NADP+ oxidoreductase (EC 1.5.1.5), encoded by EABAIN_04590.

Genes: EABAIN_05345, EABAIN_04590

Subsystem: reductive acetyl coenzyme A pathway I (homoacetogenic bacteria)